A KEGG organism pathway
Organism: Streptococcus constellatus subsp. pharyngis C818 (Prokaryotes > Bacteria > Bacilli > Streptococcus)
The steps and any description are KEGG's general ones. This genome's genes are matched to them by orthology.

Reactions:
D-Glucose 1-phosphate => dTDP-glucose. dTTP + D-Glucose 1-phosphate <=> Diphosphate + dTDP-glucose (R02328, EC 2.7.7.24). Catalysed by glucose-1-phosphate thymidylyltransferase: rmlA (SCR2_1129).
dTDP-glucose => dTDP-4-oxo-6-deoxy-D-glucose. dTDP-glucose <=> dTDP-4-oxo-6-deoxy-D-glucose + H2O (R06513, EC 4.2.1.46). Catalysed by dTDP-glucose 4,6-dehydratase: cpsN (SCR2_1127).

The pathway described above: Acarbose and validamycin biosynthesis - Streptococcus constellatus subsp. pharyngis C818
KEGG pathway scos00525
Class: Metabolism > Biosynthesis of other secondary metabolites
